AGORA2 Escherichia coli 53638: Cholesterol metabolism
Organism: Escherichia coli 53638
4 reactions and 3 genes.

1. Dimethylallyltranstransferase, EC 2.5.1.1
   Dimethylallyl diphosphate + Isopentenyl diphosphate -> Geranyl diphosphate + Diphosphate  (cytosol)
   Genes: unknown genes and EC53638_RS13415 and EC53638_RS04455
   Rhea 22411; KEGG R01658; MetaNetX MNXR97512

2. Geranyltranstransferase, EC 2.5.1.10
   Geranyl diphosphate + Isopentenyl diphosphate -> Farnesyl diphosphate + Diphosphate  (cytosol)
   Genes: (EC53638_RS13415 and unknown genes and EC53638_RS04455) or EC53638_RS04455
   Rhea 19364; KEGG R02003; MetaNetX MNXR99634

3. Farnesyltranstransferase, EC 2.5.1.29
   Farnesyl diphosphate + Isopentenyl diphosphate -> 2-trans,6-trans,10-trans-geranylgeranyl diphosphate(3-) + Diphosphate  (cytosol)
   Genes: EC53638_RS13415
   MetaNetX MNXR55435

4. Farnesyltranstransferase (Trans, Trans, Cis-Geranylgeranyl Diphosphate-Generating), EC 2.5.1.-
   Farnesyl diphosphate + Isopentenyl diphosphate -> Diphosphate + trans,trans,cis-Geranylgeranyl diphosphate  (cytosol)
   Genes: EC53638_RS05680
   MetaNetX MNXR99666